One subsystem of Path2Models BMID000000141015, a genome-scale metabolic model of Shewanella sp. (strain MR-4): 33 reactions and 51 genes.
The model assigns no subsystems; reactions are grouped by the KEGG pathway of their KEGG reaction, so a group may be only a fragment of its pathway. Arrows are two-way because the pipeline did not curate directions.

- UDP-D-glucose(2-) ⇌ UDP-alpha-D-galactose in the intracellular. UDP-glucose 4-epimerase (EC 5.1.3.2), encoded by Shewmr4_2609 or MetaCyc_GI2N_2724_MONOMER.
- alpha-D-galactose 1-phosphate(2-) + UDP-D-glucose(2-) ⇌ alpha-D-glucose 1-phosphate(2-) + UDP-alpha-D-galactose in the intracellular. UDP-glucose:alpha-D-galactose-1-phosphate uridylyltransferase (EC 2.7.7.12), no gene assigned.
- alpha-D-glucose 6-phosphate(2-) ⇌ alpha-D-glucose 1-phosphate(2-) in the intracellular. alpha-D-Glucose 1-phosphate 1,6-phosphomutase (EC 5.4.2.10, 5.4.2.2, 5.4.2.5, 5.4.2.6, 5.4.2.8), encoded by Shewmr4_2031 or MetaCyc_GI2N_1383_MONOMER or MetaCyc_GI2N_2656_MONOMER or MetaCyc_GI2N_2123_MONOMER.
- H(+) + diphosphate(3-) + UDP-D-glucose(2-) ⇌ H(+) + UTP (3-) + alpha-D-glucose 1-phosphate(2-) in the intracellular. UTP:alpha-D-glucose-1-phosphate uridylyltransferase (EC 2.7.7.9), encoded by Shewmr4_2608 or MetaCyc_GI2N_2723_MONOMER.
- H(+) + ATP + alpha-D-glucose 1-phosphate(2-) ⇌ diphosphate(3-) + ADP-D-glucose in the intracellular. ATP:alpha-D-glucose-1-phosphate adenylyltransferase (EC 2.7.7.27), encoded by Shewmr4_2755 or MetaCyc_GI2N_2871_MONOMER.
- H(+) + GTP + alpha-D-mannose 1-phosphate(2-) ⇌ diphosphate(3-) + GDP-alpha-D-mannose in the intracellular. GTP:alpha-D-mannose-1-phosphate guanylyltransferase (EC 2.7.7.13), encoded by Shewmr4_1328.
- H(+) + GDP-alpha-D-mannose + phosphate ⇌ H(+) + GDP(2-) + alpha-D-mannose 1-phosphate(2-) in the intracellular. GDP:D-mannose-1-phosphate guanylyltransferase (EC 2.7.7.22), encoded by Shewmr4_1328 or MetaCyc_GI2N_1382_MONOMER.
- alpha-D-mannose 1-phosphate(2-) ⇌ D-mannopyranose 6-phosphate(2-) in the intracellular. D-mannose 6-phosphate 1,6-phosphomutase (EC 5.4.2.8), encoded by Shewmr4_1329 or Shewmr4_2541.
- H2O + 2 NAD(+) + GDP-alpha-D-mannose ⇌ 3 H(+) + 2 NADH(2-) + GDP-D-mannuronate in the intracellular. GDP-D-mannose:NAD+ 6-oxidoreductase (EC 1.1.1.132), encoded by MetaCyc_GI2N_4023_MONOMER.
- H2O + UDP-D-glucose(2-) + 2 NAD(+) ⇌ 3 H(+) + 2 NADH(2-) + UDP-alpha-D-glucuronate(3-) in the intracellular. UDP-glucose:NAD+ 6-oxidoreductase (EC 1.1.1.22), encoded by Shewmr4_1330 or Shewmr4_3885 or MetaCyc_GI2N_4023_MONOMER or MetaCyc_GI2N_1384_MONOMER.
- H(+) + NADH(2-) + UDP-N-acetyl-3-O-(1-carboxylatovinyl)-alpha-D-glucosamine ⇌ UDP-N-acetyl-alpha-D-muramate + NAD(+) in the intracellular. UDP-N-acetylmuramate:NADP+ oxidoreductase (EC 1.1.1.158), encoded by Shewmr4_0181.
- H(+) + UDP-N-acetyl-3-O-(1-carboxylatovinyl)-alpha-D-glucosamine + NADPH ⇌ NADP(+) + UDP-N-acetyl-alpha-D-muramate in the intracellular. UDP-N-acetylmuramate:NADP+ oxidoreductase (EC 1.1.1.158), encoded by Shewmr4_0181 or MetaCyc_GI2N_192_MONOMER.
- UDP-alpha-D-galacturonate ⇌ UDP-alpha-D-glucuronate(3-) in the intracellular. UDP-glucuronate 4-epimerase (EC 5.1.3.6), encoded by Shewmr4_3886.
- UDP-alpha-D-glucuronate(3-) ⇌ UDP-L-iduronate(3-) in the intracellular. UDP-glucuronate 5'-epimerase (EC 5.1.3.12), encoded by MetaCyc_GI2N_4024_MONOMER.
- H(+) + diphosphate(3-) + UDP-N-acetyl-alpha-D-glucosamine(2-) ⇌ H(+) + UTP (3-) + N-acetyl-alpha-D-glucosamine 1-phosphate(2-) in the intracellular. UTP:N-acetyl-alpha-D-glucosamine-1-phosphate uridylyltransferase (EC 2.7.7.23), encoded by Shewmr4_3923 or MetaCyc_GI2N_4064_MONOMER.
- H(+) + CoA + N-acetyl-alpha-D-glucosamine 1-phosphate(2-) ⇌ acetyl-CoA(4-) + alpha-D-glucosamine 1-phosphate(1-) in the intracellular. Acetyl-CoA:D-glucosamine-1-phosphate N-acetyltransferase (EC 2.3.1.157), encoded by Shewmr4_3923 or MetaCyc_GI2N_4064_MONOMER.
- H(+) + CoA + N-acetyl-D-glucosamine 6-phosphate ⇌ acetyl-CoA(4-) + 2-ammonio-2-deoxy-D-glucopyranose 6-phosphate(1-) in the intracellular. acetyl-CoA:D-glucosamine-6-phosphate N-acetyltransferase (EC 2.3.1.4), encoded by Shewmr4_2531 or Shewmr4_2933.
- L-glutamine zwitterion + beta-D-fructofuranose 6-phosphate(2-) ⇌ 2-ammonio-2-deoxy-D-glucopyranose 6-phosphate(1-) + L-glutamate in the intracellular. L-glutamine:D-fructose-6-phosphate isomerase (deaminating) (EC 2.6.1.16), encoded by Shewmr4_2934 or Shewmr4_3920 or Shewmr4_1642 or MetaCyc_GI2N_3052_MONOMER or MetaCyc_GI2N_4061_MONOMER.
- H2O + N-acetyl-D-glucosamine 6-phosphate ⇌ acetate + 2-ammonio-2-deoxy-D-glucopyranose 6-phosphate(1-) in the intracellular. N-Acetyl-D-glucosamine-6-phosphate amidohydrolase (EC 3.5.1.25), encoded by Shewmr4_2531 or Shewmr4_2933 or MetaCyc_GI2N_2646_MONOMER or MetaCyc_GI2N_3051_MONOMER.
- alpha-D-glucosamine 1-phosphate(1-) ⇌ 2-ammonio-2-deoxy-D-glucopyranose 6-phosphate(1-) in the intracellular. D-Glucosamine 1-phosphate 1,6-phosphomutase (EC 5.4.2.10, 5.4.2.2), encoded by Shewmr4_1021 or Shewmr4_1333 or MetaCyc_GI2N_1059_MONOMER or MetaCyc_GI2N_1387_MONOMER.
- H2O + 2-ammonio-2-deoxy-D-glucopyranose 6-phosphate(1-) ⇌ NH4(+) + beta-D-fructofuranose 6-phosphate(2-) in the intracellular. D-glucosamine-6-phosphate aminohydrolase (ketol isomerizing) (EC 3.5.99.6), encoded by Shewmr4_1642 or Shewmr4_2934 or Shewmr4_3920.
- beta-D-fructofuranose 6-phosphate(2-) ⇌ alpha-D-glucose 6-phosphate(2-) in the intracellular. alpha-D-Glucose 6-phosphate ketol-isomerase (EC 5.3.1.9), encoded by Shewmr4_2968 or MetaCyc_GI2N_3086_MONOMER.
- 2 H(+) + alpha-D-glucose 6-phosphate(2-) + Protein histidine ⇌ D-glucopyranose + Protein N(pi)-phospho-L-histidine in the intracellular. Protein-N(pai)-phosphohistidine:sugar N(pai)-phosphotransferase (EC 2.7.1.69), encoded by Shewmr4_1763 or Shewmr4_2648.
- 2 H(+) + N-acetyl-beta-muramate 6-phosphate + Protein histidine ⇌ N-acetylmuramate + Protein N(pi)-phospho-L-histidine in the intracellular. Protein-N(pai)-phosphohistidine:sugar N(pai)-phosphotransferase (EC 2.7.1.69), encoded by Shewmr4_1763.
- H(+) + ADP + beta-D-fructofuranose 6-phosphate(2-) ⇌ beta-D-fructofuranose + ATP in the intracellular. ATP:D-fructose 6-phosphotransferase (EC 2.7.1.1, 2.7.1.4), encoded by Shewmr4_0067.
- H(+) + alpha-D-galactose 1-phosphate(2-) + ADP ⇌ ATP + D-galactopyranose in the intracellular. ATP:D-galactose 1-phosphotransferase (EC 2.7.1.6), encoded by Shewmr4_3408.
- H(+) + N-acetyl-D-glucosamine 6-phosphate + ADP ⇌ N-acetyl-D-glucosamine + ATP in the intracellular. D-Mannitol:NAD+ 2-oxidoreductase (EC 2.7.1.59), encoded by Shewmr4_2532.
- N,N'-diacetylchitobiose + H2O ⇌ 2 N-acetyl-D-glucosamine in the intracellular. chitobiose N-acetylglucosaminohydrolase (EC 3.2.1.52), encoded by Shewmr4_1726 or Shewmr4_2936 or MetaCyc_GI2N_1811_MONOMER or MetaCyc_GI2N_3054_MONOMER.
- H2O + chitin ⇌ N-acetyl-D-glucosamine + chitin in the intracellular. D-Mannitol:NAD+ 2-oxidoreductase (EC 3.2.1.14), encoded by Shewmr4_2805.
- H2O + chitin ⇌ N-acetyl-D-glucosaminide + chitin in the intracellular. [1,4-(N-Acetyl-beta-D-glucosaminyl)]n glycanohydrolase (EC 3.2.1.14), encoded by Shewmr4_2805.
- UDP-N-acetyl-alpha-D-glucosamine(2-) + phosphoenolpyruvate ⇌ UDP-N-acetyl-3-O-(1-carboxylatovinyl)-alpha-D-glucosamine + phosphate in the intracellular. Phosphoenolpyruvate:UDP-N-acetyl-D-glucosamine 1-carboxyvinyl-transferase (EC 2.5.1.7), encoded by Shewmr4_0685 or MetaCyc_GI2N_712_MONOMER.
- UDP-N-acetyl-alpha-D-glucosamine(2-) ⇌ UDP-N-acetyl-alpha-D-mannosamine in the intracellular. UDP-N-acetyl-D-glucosamine 2-epimerase (EC 5.1.3.14), no gene assigned.
- (R)-lactate + N-acetyl-D-glucosamine 6-phosphate ⇌ N-acetyl-beta-muramate 6-phosphate + H2O in the intracellular. N-acetylmuramate 6-phosphate hydro-lyase (N-acetyl-D-glucosamine 6-phosphate forming) (EC 4.2.1.126), no gene assigned.

Genes: Shewmr4_1763, Shewmr4_2648, Shewmr4_2968, MetaCyc_GI2N_3086_MONOMER, Shewmr4_2031, MetaCyc_GI2N_1383_MONOMER, MetaCyc_GI2N_2656_MONOMER, MetaCyc_GI2N_2123_MONOMER, Shewmr4_2608, MetaCyc_GI2N_2723_MONOMER, Shewmr4_1330, Shewmr4_3885, MetaCyc_GI2N_4023_MONOMER, MetaCyc_GI2N_1384_MONOMER, Shewmr4_0067, Shewmr4_1329, Shewmr4_2541, Shewmr4_1328, Shewmr4_2609, MetaCyc_GI2N_2724_MONOMER, Shewmr4_3408, Shewmr4_2934, Shewmr4_3920, Shewmr4_1642, MetaCyc_GI2N_3052_MONOMER, MetaCyc_GI2N_4061_MONOMER, Shewmr4_3886, Shewmr4_2755, MetaCyc_GI2N_2871_MONOMER, Shewmr4_2532, Shewmr4_3923, MetaCyc_GI2N_4064_MONOMER, Shewmr4_2531, Shewmr4_2933, MetaCyc_GI2N_2646_MONOMER, MetaCyc_GI2N_3051_MONOMER, Shewmr4_1021, Shewmr4_1333, MetaCyc_GI2N_1059_MONOMER, MetaCyc_GI2N_1387_MONOMER, Shewmr4_0685, MetaCyc_GI2N_712_MONOMER, Shewmr4_0181, MetaCyc_GI2N_192_MONOMER, Shewmr4_1726, Shewmr4_2936, MetaCyc_GI2N_1811_MONOMER, MetaCyc_GI2N_3054_MONOMER, Shewmr4_2805, MetaCyc_GI2N_1382_MONOMER, MetaCyc_GI2N_4024_MONOMER

Subsystem: Amino sugar and nucleotide sugar metabolism